One subsystem of Lactobacillus salivarius strain 778_LSAL (Tjmoutinho/Lactobacillus), a genome-scale metabolic model of Ligilactobacillus salivarius: 13 reactions and 15 genes.
The model file names no subsystems; reactions are grouped by the subsystem or pathway that their identifiers have in BiGG, VMH, KEGG or MetaCyc, so a group may be only a fragment of its pathway.

reaction | equation | compartment | EC | gene rule | PMID
UDPglucose 4-epimerase | UDP-glucose ⇌ UDP-galactose | cytosol | 5.1.3.2 | 1624_._28_._peg_._1467 or 1624_._28_._peg_._540 or 1624_._28_._peg_._707 | -
UDP-D-galactopyranose furanomutase | UDP-galactose ⇌ UDP-D-galacto-1,4-furanose | cytosol | 5.4.99.9 | 1624_._28_._peg_._1502 | -
UTP:alpha-D-galactose-1-phosphate uridylyltransferase | UTP + D-Galactose 1-phosphate ⇌ PPi + UDP-galactose | cytosol | 2.7.7.10 | 1624_._28_._peg_._1468 or 1624_._28_._peg_._470 | -
Galactitol-1-phosphate:NAD oxidoreductase | NAD + Galactitol 1-phosphate ⇌ NADH + H+ + D-Tagatose 6-phosphate | cytosol | 1.1.1.-, 1.1.1.251 | (1624_._28_._peg_._1153 or 1624_._28_._peg_._1154 or 1624_._28_._peg_._1155) or (1624_._28_._peg_._1153 or 1624_._28_._peg_._1154 or 1624_._28_._peg_._1155) | -
UTP:D-Tagatose 6-phosphate 1-phosphotransferase | UTP + D-Tagatose 6-phosphate ⇌ UDP + H+ + D-Tagatose 1,6-biphosphate | cytosol | 2.7.1.11 | 1624_._28_._peg_._1692 or 1624_._28_._peg_._919 | -
CTP:D-Tagatose 6-phosphate 1-phosphotransferase | CTP + D-Tagatose 6-phosphate ⇌ H+ + CDP + D-Tagatose 1,6-biphosphate | cytosol | 2.7.1.11 | 1624_._28_._peg_._1692 or 1624_._28_._peg_._919 | -
ATP:D-tagatose-6-phosphate 1-phosphotransferase | ATP + D-Tagatose 6-phosphate ⇌ ADP + H+ + D-Tagatose 1,6-biphosphate | cytosol | 2.7.1.11, 2.7.1.144, 2.7.1.56 | 1624_._28_._peg_._1097 or 1624_._28_._peg_._73 or (1624_._28_._peg_._1692 or 1624_._28_._peg_._919) or 1624_._28_._peg_._1466 | -
ITP:D-Tagatose 6-phosphate 1-phosphotransferase | ITP + D-Tagatose 6-phosphate ⇌ H+ + IDP + D-Tagatose 1,6-biphosphate | cytosol | 2.7.1.11 | 1624_._28_._peg_._1692 or 1624_._28_._peg_._919 | -
a-galactosidase (stachyose) | H2O + Stachyose → Galactose + Melitose | cytosol | 3.2.1.22 | 1624_._28_._peg_._1469 | -
melibiose galactohydrolase | H2O + Melibiose ⇌ D-Glucose + Galactose | cytosol | 3.2.1.22 | 1624_._28_._peg_._1469 | -
ATP:D-galactose 1-phosphotransferase | ATP + Galactose ⇌ ADP + H+ + D-Galactose 1-phosphate | cytosol | 2.7.1.6 | 1624_._28_._peg_._1466 | -
Raffinose galactohydrolase | H2O + Melitose → Sucrose + Galactose | cytosol | 3.2.1.22 | 1624_._28_._peg_._1469 | -
rxn03838 | H2O + Manninotriose → Galactose + Melibiose | cytosol | 3.2.1.22 | 1624_._28_._peg_._1469 | -

Genes: 1624_._28_._peg_._1692, 1624_._28_._peg_._919, 1624_._28_._peg_._1097, 1624_._28_._peg_._73, 1624_._28_._peg_._1466, 1624_._28_._peg_._1467, 1624_._28_._peg_._540, 1624_._28_._peg_._707, 1624_._28_._peg_._1502, 1624_._28_._peg_._1469, 1624_._28_._peg_._1153, 1624_._28_._peg_._1154, 1624_._28_._peg_._1155, 1624_._28_._peg_._1468, 1624_._28_._peg_._470

Subsystem: Galactose metabolism